One subsystem of Lactobacillus johnsonii strain 117a (Tjmoutinho/Lactobacillus), a genome-scale metabolic model of Lactobacillus johnsonii: 13 reactions and 11 genes.
The model file names no subsystems; reactions are grouped by the subsystem or pathway that their identifiers have in BiGG, VMH, KEGG or MetaCyc, so a group may be only a fragment of its pathway.

- CDPparatose <=> CDPtyvelose in the cytosol. CDP-3,6-dideoxy-D-glucose 2-epimerase (EC 5.1.3.10), encoded by 33959_._336_._peg_._1299.
- H2O + N-Acetyl-D-glucosamine 6-phosphate <=> Acetate + D-Glucosamine phosphate in the cytosol. N-Acetyl-D-glucosamine-6-phosphate amidohydrolase (EC 3.5.1.25), encoded by 33959_._336_._peg_._570.
- H2O + D-Glucosamine phosphate => NH3 + D-fructose-6-phosphate in the cytosol. D-glucosamine-6-phosphate aminohydrolase (ketol isomerizing) (EC 3.5.99.6), encoded by 33959_._336_._peg_._1595.
- D-Glucosamine1-phosphate <=> D-Glucosamine phosphate in the cytosol. D-Glucosamine 1-phosphate 1,6-phosphomutase (EC 5.4.2.10), encoded by 33959_._336_._peg_._761.
- NADP + UDP-MurNAc <=> NADPH + H+ + UDP-N-acetylglucosamine enolpyruvate in the cytosol. UDP-N-acetylmuramate:NADP+ oxidoreductase (EC 1.1.1.158, 1.3.1.98), encoded by 33959_._336_._peg_._768.
- UDP-N-acetylglucosamine + Phosphoenolpyruvate <=> Phosphate + UDP-N-acetylglucosamine enolpyruvate in the cytosol. Phosphoenolpyruvate:UDP-N-acetyl-D-glucosamine 1-carboxyvinyl-transferase (EC 2.5.1.7), encoded by 33959_._336_._peg_._1117.
- Acetyl-CoA + D-Glucosamine1-phosphate => CoA + H+ + N-Acetyl-D-glucosamine1-phosphate in the cytosol. Acetyl-CoA:D-glucosamine-1-phosphate N-acetyltransferase (EC 2.3.1.157), encoded by 33959_._336_._peg_._1133 and 33959_._336_._peg_._1133.
- UTP + N-Acetyl-D-glucosamine1-phosphate <=> PPi + UDP-N-acetylglucosamine in the cytosol. UTP:N-acetyl-alpha-D-glucosamine-1-phosphate uridylyltransferase (EC 2.7.7.23), encoded by 33959_._336_._peg_._1133 and 33959_._336_._peg_._1133.
- H2O + UDP-N-acetylglucosamine => UDP + N-Acetyl-D-mannosamine in the cytosol. UDP-N-acetyl-D-glucosamine 2-epimerase (EC 3.2.1.183, 5.1.3.14), encoded by 33959_._336_._peg_._1299.
- ATP + N-Acetyl-D-mannosamine <=> ADP + H+ + N-Acetylmannosamine 6-phosphate in the cytosol. ATP:N-acyl-D-mannosamine 6-phosphotransferase (EC 2.7.1.60), encoded by 33959_._336_._peg_._485.
- UDP-N-acetylglucosamine <=> UDP-N-acetyl-D-galactosamine in the cytosol. UDP-N-acetyl-D-glucosamine 4-epimerase (EC 5.1.3.2, 5.1.3.7), encoded by 33959_._336_._peg_._802 or 33959_._336_._peg_._943.
- UDP-N-acetylglucosamine <=> UDP-N-acetyl-D-mannosamine in the cytosol. UDP-N-acetyl-D-glucosamine 2-epimerase (EC 5.1.3.14), encoded by 33959_._336_._peg_._1299.
- ATP + D-Galacturonate <=> ADP + H+ + D-Galacturonate 1-phosphate in the cytosol. ATP:D-galacturonate 1-phosphotransferase (EC 2.7.1.44), encoded by 33959_._336_._peg_._1775.

Genes: 33959_._336_._peg_._1299, 33959_._336_._peg_._802, 33959_._336_._peg_._943, 33959_._336_._peg_._570, 33959_._336_._peg_._485, 33959_._336_._peg_._1595, 33959_._336_._peg_._768, 33959_._336_._peg_._1117, 33959_._336_._peg_._1133, 33959_._336_._peg_._1775, 33959_._336_._peg_._761

Subsystem: Amino sugar and nucleotide sugar metabolism